Reactions with no subsystem in Kitasatospora setae (strain ATCC 33774 / DSM 43861 / JCM 3304 / KCC A-0304 / NBRC 14216 / KM-6054) (part 5 of 7)
Subsystem of Path2Models BMID000000141454, a genome-scale metabolic model of Kitasatospora setae (strain ATCC 33774 / DSM 43861 / JCM 3304 / KCC A-0304 / NBRC 14216 / KM-6054). It holds 895 reactions and 930 genes.

542. MNXR36760_i, EC 1.3.8.5
   an oxidized electron-transfer flavoprotein + 2-methylbutanoyl-CoA ⇌ a reduced electron-transfer flavoprotein + 2-methylbut-2-enoyl-CoA  (intracellular)

543. MNXR62459_i, EC 1.3.8.7
   an oxidized electron-transfer flavoprotein + a medium-chain 2,3,4-saturated fatty acyl CoA ⇌ a reduced electron-transfer flavoprotein + a medium-chain trans-2,3-dehydroacyl-CoA  (intracellular)
   Genes: MetaCyc_GJFD_316_MONOMER or MetaCyc_GJFD_1199_MONOMER or MetaCyc_GJFD_1878_MONOMER or MetaCyc_GJFD_2080_MONOMER or MetaCyc_GJFD_2673_MONOMER or MetaCyc_GJFD_3516_MONOMER or MetaCyc_GJFD_5466_MONOMER or MetaCyc_GJFD_5659_MONOMER or MetaCyc_GJFD_6194_MONOMER or MetaCyc_GJFD_6452_MONOMER or MetaCyc_GJFD_6551_MONOMER or MetaCyc_GJFD_6572_MONOMER or MetaCyc_GJFD_7235_MONOMER

544. MNXR61857_i, EC 1.3.8.-
   an oxidized electron-transfer flavoprotein + a 2,3,4-saturated fatty acyl CoA ⇌ a reduced electron-transfer flavoprotein + a trans-2-enoyl-CoA  (intracellular)
   Genes: MetaCyc_GJFD_316_MONOMER or MetaCyc_GJFD_1199_MONOMER or MetaCyc_GJFD_1878_MONOMER or MetaCyc_GJFD_2080_MONOMER or MetaCyc_GJFD_2673_MONOMER or MetaCyc_GJFD_3516_MONOMER or MetaCyc_GJFD_5466_MONOMER or MetaCyc_GJFD_5659_MONOMER or MetaCyc_GJFD_6194_MONOMER or MetaCyc_GJFD_6452_MONOMER or MetaCyc_GJFD_6551_MONOMER or MetaCyc_GJFD_6572_MONOMER or MetaCyc_GJFD_7235_MONOMER

545. MNXR64201_i, EC 4.2.1.17
   H2O + 2-methylbut-2-enoyl-CoA ⇌ 2-methyl-3-hydroxybutyryl-CoA  (intracellular)
   Genes: MetaCyc_GJFD_1658_MONOMER or MetaCyc_GJFD_4851_MONOMER or MetaCyc_GJFD_5467_MONOMER or MetaCyc_GJFD_6184_MONOMER or MetaCyc_GJFD_6185_MONOMER or MetaCyc_GJFD_6419_MONOMER or MetaCyc_GJFD_7407_MONOMER or MetaCyc_GJFD_7487_MONOMER

546. MNXR61443_i, EC 1.1.1.178
   H(+) + NADH(2-) + 2-methylacetoacetyl-CoA(4-) ⇌ 2-methyl-3-hydroxybutyryl-CoA + NAD(+)  (intracellular)
   Genes: MetaCyc_GJFD_6550_MONOMER

547. MNXR22917_i, EC 1.8.1.4
   H(+) + NADH(2-) + a [2-oxoglutarate dehydrogenase E2 protein] N6-lipoyl-L-lysine ⇌ a [2-oxoglutarate dehydrogenase E2 protein] N6-dihydrolipoyl-L-lysine + NAD(+)  (intracellular)
   Genes: MetaCyc_GJFD_2202_MONOMER or MetaCyc_GJFD_4964_MONOMER or MetaCyc_GJFD_5936_MONOMER or MetaCyc_GJFD_6123_MONOMER

548. MNXR22918_i, EC 1.8.1.4
   H(+) + NADH(2-) + an [apo BCAA dehydrogenase E2 protein] N6-lipoyl-L-lysine ⇌ an [apo BCAA dehydrogenase E2 protein] N6-dihydrolipoyl-L-lysine + NAD(+)  (intracellular)
   Genes: MetaCyc_GJFD_2202_MONOMER or MetaCyc_GJFD_6123_MONOMER

549. MNXR61938_i, EC 6.5.1.2
   DNA + NAD(+) + (deoxynucleotides)(m) ⇌ AMP + beta-nicotinamide D-ribonucleotide + (deoxynucleotides)(m)  (intracellular)
   Genes: MetaCyc_GJFD_5111_MONOMER or MetaCyc_GJFD_7111_MONOMER

550. MNXR61937_i, EC 6.5.1.1
   diphosphate(3-) + AMP + deoxyribonucleotide ⇌ deoxyribonucleotide + ATP + (deoxynucleotides)(m)  (intracellular)
   Genes: MetaCyc_GJFD_5111_MONOMER or MetaCyc_GJFD_7111_MONOMER

551. MNXR61473_i, EC 1.8.1.4
   H(+) + NADH(2-) + a [lipoyl-carrier protein] N6-lipoyl-L-lysine ⇌ a [lipoyl-carrier protein] N6-dihydrolipoyl-L-lysine + NAD(+)  (intracellular)
   Genes: MetaCyc_GJFD_2202_MONOMER or MetaCyc_GJFD_6123_MONOMER

552. Dihydrolipoamide:NAD+ oxidoreductase (MNXR55548_i), EC 1.8.1.4
   H(+) + NADH(2-) + lipoamide ⇌ (R)-dihydrolipoamide + NAD(+)  (intracellular)
   Genes: MetaCyc_GJFD_2202_MONOMER or MetaCyc_GJFD_6123_MONOMER
   KEGG R01698

553. MNXR64144_i, EC 1.2.1.-
   H2O + fatty aldehyde + NAD(+) ⇌ 2 H(+) + NADH(2-) + a 2,3,4-saturated fatty acid  (intracellular)

554. MNXR64197_i, EC 3.1.2.2
   H2O + a 2,3,4-saturated fatty acyl CoA ⇌ H(+) + CoA + a 2,3,4-saturated fatty acid  (intracellular)

555. MNXR61858_i, EC 6.2.1.3
   diphosphate(3-) + AMP + a 2,3,4-saturated fatty acyl CoA ⇌ CoA + ATP + a 2,3,4-saturated fatty acid  (intracellular)
   Genes: MetaCyc_GJFD_679_MONOMER or MetaCyc_GJFD_1533_MONOMER or MetaCyc_GJFD_1537_MONOMER or MetaCyc_GJFD_1676_MONOMER or MetaCyc_GJFD_1705_MONOMER or MetaCyc_GJFD_2156_MONOMER or MetaCyc_GJFD_2558_MONOMER or MetaCyc_GJFD_2713_MONOMER or MetaCyc_GJFD_3748_MONOMER or MetaCyc_GJFD_5431_MONOMER or MetaCyc_GJFD_5903_MONOMER or MetaCyc_GJFD_5914_MONOMER or MetaCyc_GJFD_6066_MONOMER or MetaCyc_GJFD_6285_MONOMER or MetaCyc_GJFD_6513_MONOMER or MetaCyc_GJFD_6518_MONOMER or MetaCyc_GJFD_6741_MONOMER or MetaCyc_GJFD_6746_MONOMER or MetaCyc_GJFD_7343_MONOMER or MetaCyc_GJFD_7406_MONOMER or MetaCyc_GJFD_7486_MONOMER

556. 2-Methylpropanoyl-CoA CoA-carbonylmutase (MNXR8579_i), EC 5.4.99.13
   isobutyryl-CoA ⇌ butanoyl-CoA  (intracellular)
   Genes: MetaCyc_GJFD_3033_MONOMER or MetaCyc_GJFD_3081_MONOMER or MetaCyc_GJFD_5057_MONOMER
   KEGG R01181

557. MNXR13501_i, EC 1.1.1.-, 1.1.1.1, 1.1.1.90
   H(+) + phenylacetaldehyde + NADPH ⇌ 2-phenylethanol + NADP(+)  (intracellular)

558. MNXR62581_i, EC 1.6.5.2
   H(+) + plastoquinone-9 + NADPH ⇌ plastoquinol-9 + NADP(+)  (intracellular)

559. MNXR24381_i, EC 1.3.1.-
   a (1'-hydroxy-3',5'-dioxo-2'-(3''-oxobutanoyl)cyclohexyl)-3,5-dioxohexanethioate-[PKS-acp] + NADPH ⇌ a (1',5'-dihydroxy-3'-oxo-2'-(3''-oxobutanoyl)cyclohexyl)-3,5-dioxohexanethioate-[PKS-acp] + NADP(+)  (intracellular)
   Genes: MetaCyc_GJFD_1095_MONOMER or MetaCyc_GJFD_1293_MONOMER or MetaCyc_GJFD_1349_MONOMER or MetaCyc_GJFD_1735_MONOMER or MetaCyc_GJFD_1802_MONOMER or MetaCyc_GJFD_2472_MONOMER or MetaCyc_GJFD_2535_MONOMER or MetaCyc_GJFD_2892_MONOMER or MetaCyc_GJFD_3465_MONOMER or MetaCyc_GJFD_3732_MONOMER or MetaCyc_GJFD_4462_MONOMER or MetaCyc_GJFD_4628_MONOMER or MetaCyc_GJFD_5849_MONOMER or MetaCyc_GJFD_6299_MONOMER or MetaCyc_GJFD_6631_MONOMER or MetaCyc_GJFD_6837_MONOMER or MetaCyc_GJFD_6878_MONOMER

560. MNXR37828_i, EC 1.14.13.-
   3 H(+) + NADP(+) + divinyl protochlorophyllide a ⇌ NADPH + 131-oxo-magnesium-protoporphyrin IX 13-monomethyl ester  (intracellular)

561. O3-Acetyl-L-serine acetate-lyase (adding hydrogen sulfide) (MNXR15376_i), EC 2.5.1.47
   2 H(+) + acetate + L-selenocysteine zwitterion ⇌ H(+) + O-acetyl-L-serine zwitterion + hydrogen selenide  (intracellular)
   Genes: MetaCyc_GJFD_521_MONOMER or MetaCyc_GJFD_2818_MONOMER or MetaCyc_GJFD_4231_MONOMER or MetaCyc_GJFD_5931_MONOMER
   KEGG R03601

562. MNXR54908_i
   H(+) + (S)-lactate + GTP ⇌ H(+) + (2S)-2-phospholactate + GDP(2-)  (intracellular)

563. MNXR63988_i, EC 1.17.4.-
   H2O + dGDP + an oxidized NrdH glutaredoxin-like protein ⇌ GDP(2-) + a reduced NrdH glutaredoxin-like protein  (intracellular)

564. MNXR63987_i, EC 1.17.4.-
   H2O + dADP + an oxidized NrdH glutaredoxin-like protein ⇌ ADP + a reduced NrdH glutaredoxin-like protein  (intracellular)

565. MNXR62119_i, EC 1.17.4.-
   CDP + an oxidized NrdH glutaredoxin-like protein ⇌ H2O + dCDP + a reduced NrdH glutaredoxin-like protein  (intracellular)

566. MNXR63986_i, EC 1.17.4.-
   UDP + a reduced NrdH glutaredoxin-like protein ⇌ H2O + dUDP + an oxidized NrdH glutaredoxin-like protein  (intracellular)

567. MNXR61585_i, EC 2.4.1.57
   H(+) + 1-phosphatidyl-myo-inositol 2-mannose + GDP(2-) ⇌ a 1-phosphatidyl-1D-myo-inositol + GDP-alpha-D-mannose  (intracellular)
   Genes: MetaCyc_GJFD_1428_MONOMER

568. MNXR61575_i, EC 2.4.1.36
   H(+) + alpha-D-glucose 6-phosphate(2-) + GDP-D-glucose ⇌ H(+) + GDP(2-) + alpha,alpha-trehalose 6-phosphate(2-)  (intracellular)

569. Itaconate:CoA ligase (GDP-forming) (MNXR55661_i), EC 6.2.1.4
   H(+) + CoA + itaconate(2-) + GTP ⇌ itaconyl-CoA(5-) + GDP(2-) + phosphate  (intracellular)
   Genes: MetaCyc_GJFD_3073_MONOMER or MetaCyc_GJFD_3074_MONOMER
   KEGG R02405

570. MNXR64188_i, EC 6.2.1.4
   H(+) + CoA + succinate(2-) + GTP ⇌ GDP(2-) + phosphate + succinyl-CoA  (intracellular)
   Genes: MetaCyc_GJFD_3073_MONOMER or MetaCyc_GJFD_3074_MONOMER

571. MNXR61980_i, EC 2.3.1.46
   CoA + O-succinyl-L-homoserinate(1-) ⇌ L-homoserine zwitterion + succinyl-CoA  (intracellular)

572. MNXR64187_i, EC 6.2.1.5
   ADP + phosphate + succinyl-CoA ⇌ CoA + succinate(2-) + ATP  (intracellular)
   Genes: MetaCyc_GJFD_3073_MONOMER or MetaCyc_GJFD_3074_MONOMER

573. MNXR55552_i, EC 2.7.6.5
   H(+) + guanosine 3',5'-bis(diphosphate) + AMP ⇌ ATP + GDP(2-)  (intracellular)
   Genes: MetaCyc_GJFD_1415_MONOMER or MetaCyc_GJFD_5336_MONOMER or MetaCyc_GJFD_5386_MONOMER

574. MNXR22870_i, EC 2.4.1.-
   H(+) + alpha,alpha-trehalose 6-phosphate(2-) + ADP ⇌ alpha-D-glucose 6-phosphate(2-) + ADP-D-glucose  (intracellular)

575. MNXR11020_i, EC 1.1.3.6
   cholesterol + dioxygen ⇌ hydrogen peroxide + cholest-5-en-3-one  (intracellular)
   Genes: MetaCyc_GJFD_3095_MONOMER

576. MNXR22310_i, EC 5.3.3.1
   cholest-4-en-3-one ⇌ cholest-5-en-3-one  (intracellular)
   Genes: MetaCyc_GJFD_3095_MONOMER

577. MNXR2041_i, EC 6.2.1.2, 6.2.1.3
   diphosphate(3-) + AMP + octanoyl-CoA(4-) ⇌ CoA + ATP + octanoate  (intracellular)
   Genes: MetaCyc_GJFD_679_MONOMER or MetaCyc_GJFD_1533_MONOMER or MetaCyc_GJFD_1537_MONOMER or MetaCyc_GJFD_1676_MONOMER or MetaCyc_GJFD_1705_MONOMER or MetaCyc_GJFD_2156_MONOMER or MetaCyc_GJFD_2558_MONOMER or MetaCyc_GJFD_2713_MONOMER or MetaCyc_GJFD_3748_MONOMER or MetaCyc_GJFD_5431_MONOMER or MetaCyc_GJFD_5903_MONOMER or MetaCyc_GJFD_5914_MONOMER or MetaCyc_GJFD_6066_MONOMER or MetaCyc_GJFD_6285_MONOMER or MetaCyc_GJFD_6513_MONOMER or MetaCyc_GJFD_6518_MONOMER or MetaCyc_GJFD_6741_MONOMER or MetaCyc_GJFD_6746_MONOMER or MetaCyc_GJFD_7343_MONOMER or MetaCyc_GJFD_7406_MONOMER or MetaCyc_GJFD_7486_MONOMER

578. MNXR21054_i
   H(+) + CO(2) + deamino α-keto demethylphosphinothricin ⇌ phosphinomethylisomalate  (intracellular)

579. MNXR21053_i
   phosphinomethylmalate ⇌ phosphinomethylisomalate  (intracellular)
   Genes: MetaCyc_GJFD_2629_MONOMER

580. MNXR64061_i, EC 6.4.1.3
   H(+) + 2-carboxyl-cerotoyl-CoA ⇌ hexacosanoyl-CoA + CO(2)  (intracellular)
   Genes: MetaCyc_GJFD_2977_MONOMER or MetaCyc_GJFD_2984_MONOMER

581. MNXR62024_i, EC 1.3.8.-
   H(+) + isobutyryl-CoA + FAD ⇌ H(+) + FADH2 + methylacrylyl-CoA  (intracellular)
   Genes: MetaCyc_GJFD_5466_MONOMER

582. MNXR62029_i, EC 4.2.1.17
   H2O + methylacrylyl-CoA ⇌ 3-hydroxy-2-methylpropanoyl-CoA(4-)  (intracellular)
   Genes: MetaCyc_GJFD_1658_MONOMER or MetaCyc_GJFD_4851_MONOMER or MetaCyc_GJFD_5467_MONOMER or MetaCyc_GJFD_6184_MONOMER or MetaCyc_GJFD_6185_MONOMER or MetaCyc_GJFD_6419_MONOMER or MetaCyc_GJFD_7407_MONOMER or MetaCyc_GJFD_7487_MONOMER

583. 3-Hydroxy-2-methylpropanoyl-CoA hydrolase (MNXR5724_i), EC 3.1.2.4
   H(+) + CoA + 3-hydroxy-2-isobutyrate ⇌ 3-hydroxy-2-methylpropanoyl-CoA(4-) + H2O  (intracellular)
   Genes: MetaCyc_GJFD_6185_MONOMER
   KEGG R03352

584. MNXR37935_i, EC 6.3.2.17
   a 5,10-methylene-tetrahydrofolate + ATP + L-glutamate ⇌ a 5,10-methylene-tetrahydrofolate + ADP + phosphate  (intracellular)
   Genes: MetaCyc_GJFD_443_MONOMER or MetaCyc_GJFD_2603_MONOMER

585. MNXR37110_i, EC 6.3.2.17
   ATP + an N10-formyl-tetrahydrofolate + L-glutamate ⇌ ADP + an N10-formyl-tetrahydrofolate + phosphate  (intracellular)
   Genes: MetaCyc_GJFD_443_MONOMER or MetaCyc_GJFD_2603_MONOMER

586. MNXR22733_i, EC 3.5.4.9
   5,10-methenyl-tetrahydropteroyl-[γ-Glu](n) + H2O ⇌ an N10-formyl-tetrahydrofolate  (intracellular)
   Genes: MetaCyc_GJFD_3055_MONOMER or MetaCyc_GJFD_7221_MONOMER

587. MNXR37108_i, EC 6.3.2.17
   a tetrahydrofolate-glutamate + ATP + L-glutamate ⇌ a tetrahydrofolate-glutamate + ADP + phosphate  (intracellular)
   Genes: MetaCyc_GJFD_443_MONOMER or MetaCyc_GJFD_2603_MONOMER

588. RXN66-480
   phytenate: C20H37O2 + ATP + CoA ⇌ phytenoyl-CoA: C41H68N7O17P3S + AMP + diphosphate(3-)  (intracellular)
   Genes: MetaCyc_GJFD_679_MONOMER or MetaCyc_GJFD_1533_MONOMER or MetaCyc_GJFD_1537_MONOMER or MetaCyc_GJFD_1676_MONOMER or MetaCyc_GJFD_1705_MONOMER or MetaCyc_GJFD_2156_MONOMER or MetaCyc_GJFD_2558_MONOMER or MetaCyc_GJFD_2713_MONOMER or MetaCyc_GJFD_3748_MONOMER or MetaCyc_GJFD_5431_MONOMER or MetaCyc_GJFD_5903_MONOMER or MetaCyc_GJFD_5914_MONOMER or MetaCyc_GJFD_6066_MONOMER or MetaCyc_GJFD_6285_MONOMER or MetaCyc_GJFD_6513_MONOMER or MetaCyc_GJFD_6518_MONOMER or MetaCyc_GJFD_6741_MONOMER or MetaCyc_GJFD_6746_MONOMER or MetaCyc_GJFD_7343_MONOMER or MetaCyc_GJFD_7406_MONOMER or MetaCyc_GJFD_7486_MONOMER

589. MNXR63196_i, EC 6.3.4.19
   2 H(+) + diphosphate(3-) + AMP + a [tRNAIle2]-2-lysidine34 ⇌ a [tRNAIle2]-cytidine34 + ATP + L-lysinium(1+)  (intracellular)
   Genes: MetaCyc_GJFD_4379_MONOMER

590. diphosphate phosphohydrolase (MNXR4373_i), EC 3.6.1.1
   H(+) + 2 phosphate ⇌ diphosphate(3-) + H2O  (intracellular)
   Genes: MetaCyc_GJFD_4376_MONOMER
   KEGG R00004

591. Deoxynucleoside triphosphate:DNA deoxynucleotidyltransferase (MNXR59141_i), EC 2.7.7.31, 2.7.7.49, 2.7.7.7
   2'-deoxyribonucleoside triphosphate + DNA ⇌ diphosphate(3-) + DNA  (intracellular)
   Genes: MetaCyc_GJFD_1512_MONOMER or MetaCyc_GJFD_2011_MONOMER or MetaCyc_GJFD_2072_MONOMER or MetaCyc_GJFD_2566_MONOMER or MetaCyc_GJFD_3574_MONOMER or MetaCyc_GJFD_3919_MONOMER or MetaCyc_GJFD_5463_MONOMER or MetaCyc_GJFD_5709_MONOMER or MetaCyc_GJFD_5946_MONOMER
   KEGG R00379

592. MNXR36914_i, EC 3.2.2.23
   DNA + 2,6-diamino-5-formamido-4-hydroxypyrimidine ⇌ a DNA containing ring-opened 7-methylguanine + H2O  (intracellular)
   Genes: MetaCyc_GJFD_5174_MONOMER

593. MNXR61647_i, EC 3.1.21.7
   H2O + DNA ⇌ a 5'-phospho terminated DNA + a 3'-hydroxy terminated DNA  (intracellular)
   Genes: MetaCyc_GJFD_4624_MONOMER

594. MNXR61655_i, EC 3.1.26.4
   H2O + a RNA-DNA hybrid ⇌ DNA + a nucleoside monophosphate  (intracellular)
   Genes: MetaCyc_GJFD_5405_MONOMER or MetaCyc_GJFD_5995_MONOMER

595. MNXR61639_i, EC 3.1.13.3
   H2O + oligonucleotide ⇌ a nucleoside monophosphate  (intracellular)
   Genes: MetaCyc_GJFD_2682_MONOMER

596. MNXR37944_i, EC 3.1.13.1
   a tRNA precursor with a 5' extension and a long 3' trailer ⇌ a tRNA precursor with a 5' extension + a nucleoside monophosphate  (intracellular)
   Genes: MetaCyc_GJFD_2541_MONOMER

597. MNXR37999_i, EC 2.7.7.56
   ribonucleoside diphosphate + a tRNA precursor with a 5' extension ⇌ a tRNA precursor with a 5' extension and a short 3' extension + phosphate  (intracellular)
   Genes: MetaCyc_GJFD_2810_MONOMER or MetaCyc_GJFD_3901_MONOMER

598. MNXR19665_i, EC 3.1.26.5
   a tRNA precursor with a 5' extension and a short 3' extension ⇌ a single-stranded RNA + a tRNA precursor with a short 3' extension  (intracellular)
   Genes: MetaCyc_GJFD_497_MONOMER or MetaCyc_GJFD_513_MONOMER or MetaCyc_GJFD_948_MONOMER or MetaCyc_GJFD_1976_MONOMER or MetaCyc_GJFD_2380_MONOMER or MetaCyc_GJFD_2541_MONOMER or MetaCyc_GJFD_2592_MONOMER or MetaCyc_GJFD_3046_MONOMER or MetaCyc_GJFD_3916_MONOMER

599. MNXR19663_i, EC 3.1.26.3
   RNase III mRNA processing substrate ⇌ RNase III processing product mRNA + 2 a single-stranded RNA  (intracellular)
   Genes: MetaCyc_GJFD_497_MONOMER or MetaCyc_GJFD_513_MONOMER or MetaCyc_GJFD_948_MONOMER or MetaCyc_GJFD_1976_MONOMER or MetaCyc_GJFD_2380_MONOMER or MetaCyc_GJFD_2541_MONOMER or MetaCyc_GJFD_2592_MONOMER or MetaCyc_GJFD_3046_MONOMER or MetaCyc_GJFD_5173_MONOMER

600. MNXR24321_i, EC 3.1.26.12
   RNase E mRNA processing substrate ⇌ RNase E processing product mRNA + a single-stranded RNA  (intracellular)
   Genes: MetaCyc_GJFD_497_MONOMER or MetaCyc_GJFD_513_MONOMER or MetaCyc_GJFD_948_MONOMER or MetaCyc_GJFD_1976_MONOMER or MetaCyc_GJFD_2380_MONOMER or MetaCyc_GJFD_2541_MONOMER or MetaCyc_GJFD_2592_MONOMER or MetaCyc_GJFD_3046_MONOMER

601. MNXR19661_i, EC 3.1.26.12
   RNase E degradation substrate mRNA ⇌ a single-stranded RNA  (intracellular)
   Genes: MetaCyc_GJFD_497_MONOMER or MetaCyc_GJFD_513_MONOMER or MetaCyc_GJFD_948_MONOMER or MetaCyc_GJFD_1976_MONOMER or MetaCyc_GJFD_2380_MONOMER or MetaCyc_GJFD_2541_MONOMER or MetaCyc_GJFD_2592_MONOMER or MetaCyc_GJFD_3046_MONOMER

602. MNXR24322_i, EC 3.1.26.12
   5S rRNA + 2 a single-stranded RNA ⇌ 9S rRNA  (intracellular)
   Genes: MetaCyc_GJFD_497_MONOMER or MetaCyc_GJFD_513_MONOMER or MetaCyc_GJFD_948_MONOMER or MetaCyc_GJFD_1976_MONOMER or MetaCyc_GJFD_2380_MONOMER or MetaCyc_GJFD_2541_MONOMER or MetaCyc_GJFD_2592_MONOMER or MetaCyc_GJFD_3046_MONOMER

603. MNXR24308_i, EC 3.1.26.5
   a tRNA precursor with a 5' extension ⇌ a single-stranded RNA + an uncharged tRNA  (intracellular)
   Genes: MetaCyc_GJFD_497_MONOMER or MetaCyc_GJFD_513_MONOMER or MetaCyc_GJFD_948_MONOMER or MetaCyc_GJFD_1976_MONOMER or MetaCyc_GJFD_2380_MONOMER or MetaCyc_GJFD_2541_MONOMER or MetaCyc_GJFD_2592_MONOMER or MetaCyc_GJFD_3046_MONOMER

604. MNXR24323_i, EC 3.1.26.12
   RNase G degradation substrate mRNA ⇌ 2 a single-stranded RNA  (intracellular)
   Genes: MetaCyc_GJFD_497_MONOMER or MetaCyc_GJFD_513_MONOMER or MetaCyc_GJFD_948_MONOMER or MetaCyc_GJFD_1976_MONOMER or MetaCyc_GJFD_2380_MONOMER or MetaCyc_GJFD_2541_MONOMER or MetaCyc_GJFD_2592_MONOMER or MetaCyc_GJFD_3046_MONOMER

605. MNXR38000_i, EC 2.7.7.56
   ribonucleoside diphosphate + an uncharged tRNA ⇌ a tRNA precursor with a short 3' extension + phosphate  (intracellular)
   Genes: MetaCyc_GJFD_2810_MONOMER or MetaCyc_GJFD_3901_MONOMER

606. MNXR38002_i, EC 3.1.13.5
   a tRNA precursor with a short 3' extension ⇌ an uncharged tRNA + a nucleoside monophosphate  (intracellular)
   Genes: MetaCyc_GJFD_5522_MONOMER

607. MNXR36846_i, EC 3.1.11.2
   DNA ⇌ DNA + a nucleoside monophosphate  (intracellular)
   Genes: MetaCyc_GJFD_6401_MONOMER

608. 5'-ribonucleotide phosphohydrolase (MNXR36394_i), EC 3.1.3.31, 3.1.3.5
   H2O + a nucleoside monophosphate ⇌ ribonucleoside + phosphate  (intracellular)
   Genes: MetaCyc_GJFD_4356_MONOMER or MetaCyc_GJFD_7482_MONOMER
   KEGG R07297

609. MNXR37998_i, EC 3.1.13.1
   a tRNA precursor with a 5' extension and a long 3' trailer ⇌ a tRNA precursor with a 5' extension and a short 3' extension + a nucleoside monophosphate  (intracellular)
   Genes: MetaCyc_GJFD_497_MONOMER or MetaCyc_GJFD_513_MONOMER or MetaCyc_GJFD_948_MONOMER or MetaCyc_GJFD_1976_MONOMER or MetaCyc_GJFD_2380_MONOMER or MetaCyc_GJFD_2541_MONOMER or MetaCyc_GJFD_2592_MONOMER or MetaCyc_GJFD_3046_MONOMER

610. MNXR24313_i, EC 3.1.26.12
   a polycistronic tRNA precursor ⇌ a tRNA precursor with a 5' extension and a short 3' extension + a polycistronic tRNA precursor  (intracellular)
   Genes: MetaCyc_GJFD_497_MONOMER or MetaCyc_GJFD_513_MONOMER or MetaCyc_GJFD_948_MONOMER or MetaCyc_GJFD_1976_MONOMER or MetaCyc_GJFD_2380_MONOMER or MetaCyc_GJFD_2541_MONOMER or MetaCyc_GJFD_2592_MONOMER or MetaCyc_GJFD_3046_MONOMER

611. MNXR38001_i, EC 3.1.13.5
   a tRNA precursor with a 5' extension and a short 3' extension ⇌ a tRNA precursor with a 5' extension + a nucleoside monophosphate  (intracellular)
   Genes: MetaCyc_GJFD_5522_MONOMER

612. MNXR61640_i, EC 3.1.13.5
   a nucleoside monophosphate + polynucleotide ⇌ a tRNA precursor  (intracellular)
   Genes: MetaCyc_GJFD_5522_MONOMER

613. MNXR24844_i, EC 2.7.7.72
   ATP + a tRNA precursor + 2 CTP(3-) ⇌ 3 diphosphate(3-) + a tRNA containing a 3' CCA end  (intracellular)
   Genes: MetaCyc_GJFD_3901_MONOMER

614. MNXR64210_i, EC 4.2.3.6
   Farnesyl diphosphate ⇌ diphosphate(3-) + trichodiene  (intracellular)
   Genes: MetaCyc_GJFD_19_MONOMER or MetaCyc_GJFD_1275_MONOMER or MetaCyc_GJFD_7652_MONOMER

615. MNXR63945_i, EC 3.1.7.2
   H(+) + diphosphate(3-) + GTP ⇌ H(+) + guanosine 3'-diphosphate 5'-triphosphate + H2O  (intracellular)
   Genes: MetaCyc_GJFD_1415_MONOMER

616. MNXR63860_i, EC 2.7.7.77
   H(+) + MoO2-molybdopterin cofactor + GTP ⇌ diphosphate(3-) + Mo(VI)-molybdopterin guanine dinucleotide  (intracellular)
   Genes: MetaCyc_GJFD_3877_MONOMER

617. MNXR22341_i, EC 6.2.1.3
   diphosphate(3-) + AMP + 3-[(3aS,4S,7aS)-7a-methyl-1,5-dioxo-octahydro-1H-inden-4-yl]propanoyl-CoA ⇌ CoA + ATP + 9,17-dioxo-1,2,3,4,10,19-hexanorandrostan-5-oate  (intracellular)
   Genes: MetaCyc_GJFD_679_MONOMER or MetaCyc_GJFD_1533_MONOMER or MetaCyc_GJFD_1537_MONOMER or MetaCyc_GJFD_1676_MONOMER or MetaCyc_GJFD_1705_MONOMER or MetaCyc_GJFD_2156_MONOMER or MetaCyc_GJFD_2558_MONOMER or MetaCyc_GJFD_2713_MONOMER or MetaCyc_GJFD_3748_MONOMER or MetaCyc_GJFD_5431_MONOMER or MetaCyc_GJFD_5903_MONOMER or MetaCyc_GJFD_5914_MONOMER or MetaCyc_GJFD_6066_MONOMER or MetaCyc_GJFD_6285_MONOMER or MetaCyc_GJFD_6513_MONOMER or MetaCyc_GJFD_6518_MONOMER or MetaCyc_GJFD_6741_MONOMER or MetaCyc_GJFD_6746_MONOMER or MetaCyc_GJFD_7343_MONOMER or MetaCyc_GJFD_7406_MONOMER or MetaCyc_GJFD_7486_MONOMER

618. RXN66-484
   pristanate + CoA + ATP ⇌ pristanoyl-CoA + diphosphate(3-) + AMP  (intracellular)
   Genes: MetaCyc_GJFD_679_MONOMER or MetaCyc_GJFD_1533_MONOMER or MetaCyc_GJFD_1537_MONOMER or MetaCyc_GJFD_1676_MONOMER or MetaCyc_GJFD_1705_MONOMER or MetaCyc_GJFD_2156_MONOMER or MetaCyc_GJFD_2558_MONOMER or MetaCyc_GJFD_2713_MONOMER or MetaCyc_GJFD_3748_MONOMER or MetaCyc_GJFD_5431_MONOMER or MetaCyc_GJFD_5903_MONOMER or MetaCyc_GJFD_5914_MONOMER or MetaCyc_GJFD_6066_MONOMER or MetaCyc_GJFD_6285_MONOMER or MetaCyc_GJFD_6513_MONOMER or MetaCyc_GJFD_6518_MONOMER or MetaCyc_GJFD_6741_MONOMER or MetaCyc_GJFD_6746_MONOMER or MetaCyc_GJFD_7343_MONOMER or MetaCyc_GJFD_7406_MONOMER or MetaCyc_GJFD_7486_MONOMER

619. MNXR2010_i, EC 6.2.1.3
   diphosphate(3-) + AMP + oleoyl-CoA(4-) ⇌ CoA + ATP + oleate  (intracellular)
   Genes: MetaCyc_GJFD_679_MONOMER or MetaCyc_GJFD_1533_MONOMER or MetaCyc_GJFD_1537_MONOMER or MetaCyc_GJFD_1676_MONOMER or MetaCyc_GJFD_1705_MONOMER or MetaCyc_GJFD_2156_MONOMER or MetaCyc_GJFD_2558_MONOMER or MetaCyc_GJFD_2713_MONOMER or MetaCyc_GJFD_3748_MONOMER or MetaCyc_GJFD_5431_MONOMER or MetaCyc_GJFD_5903_MONOMER or MetaCyc_GJFD_5914_MONOMER or MetaCyc_GJFD_6066_MONOMER or MetaCyc_GJFD_6285_MONOMER or MetaCyc_GJFD_6513_MONOMER or MetaCyc_GJFD_6518_MONOMER or MetaCyc_GJFD_6741_MONOMER or MetaCyc_GJFD_6746_MONOMER or MetaCyc_GJFD_7343_MONOMER or MetaCyc_GJFD_7406_MONOMER or MetaCyc_GJFD_7486_MONOMER

620. MNXR22988_i, EC 6.2.1.3
   diphosphate(3-) + AMP + acyl-CoA ⇌ CoA + ATP + oleate  (intracellular)
   Genes: MetaCyc_GJFD_679_MONOMER or MetaCyc_GJFD_1533_MONOMER or MetaCyc_GJFD_1537_MONOMER or MetaCyc_GJFD_1676_MONOMER or MetaCyc_GJFD_1705_MONOMER or MetaCyc_GJFD_2156_MONOMER or MetaCyc_GJFD_2558_MONOMER or MetaCyc_GJFD_2713_MONOMER or MetaCyc_GJFD_3748_MONOMER or MetaCyc_GJFD_5431_MONOMER or MetaCyc_GJFD_5903_MONOMER or MetaCyc_GJFD_5914_MONOMER or MetaCyc_GJFD_6066_MONOMER or MetaCyc_GJFD_6285_MONOMER or MetaCyc_GJFD_6513_MONOMER or MetaCyc_GJFD_6518_MONOMER or MetaCyc_GJFD_6741_MONOMER or MetaCyc_GJFD_6746_MONOMER or MetaCyc_GJFD_7343_MONOMER or MetaCyc_GJFD_7406_MONOMER or MetaCyc_GJFD_7486_MONOMER

621. MNXR22237_i, EC 3.1.1.1
   H2O + an all-trans-retinyl ester ⇌ oleate + all-trans-retinol  (intracellular)
   Genes: MetaCyc_GJFD_6843_MONOMER

622. MNXR55353_i, EC 6.2.1.3
   diphosphate(3-) + (Z)-15-tetracosenoyl-CoA + AMP ⇌ CoA + ATP + nervonate  (intracellular)
   Genes: MetaCyc_GJFD_679_MONOMER or MetaCyc_GJFD_1533_MONOMER or MetaCyc_GJFD_1537_MONOMER or MetaCyc_GJFD_1676_MONOMER or MetaCyc_GJFD_1705_MONOMER or MetaCyc_GJFD_2156_MONOMER or MetaCyc_GJFD_2558_MONOMER or MetaCyc_GJFD_2713_MONOMER or MetaCyc_GJFD_3748_MONOMER or MetaCyc_GJFD_5431_MONOMER or MetaCyc_GJFD_5903_MONOMER or MetaCyc_GJFD_5914_MONOMER or MetaCyc_GJFD_6066_MONOMER or MetaCyc_GJFD_6285_MONOMER or MetaCyc_GJFD_6513_MONOMER or MetaCyc_GJFD_6518_MONOMER or MetaCyc_GJFD_6741_MONOMER or MetaCyc_GJFD_6746_MONOMER or MetaCyc_GJFD_7343_MONOMER or MetaCyc_GJFD_7406_MONOMER or MetaCyc_GJFD_7486_MONOMER

623. MNXR64141_i, EC 6.2.1.-
   diphosphate(3-) + AMP + a 3-methyl-branched 2,3,4-saturated fatty acyl-CoA ⇌ CoA + ATP + a 3-methyl-branched 2,3,4-saturated fatty acid  (intracellular)
   Genes: MetaCyc_GJFD_679_MONOMER or MetaCyc_GJFD_1533_MONOMER or MetaCyc_GJFD_1537_MONOMER or MetaCyc_GJFD_1676_MONOMER or MetaCyc_GJFD_1705_MONOMER or MetaCyc_GJFD_2156_MONOMER or MetaCyc_GJFD_2558_MONOMER or MetaCyc_GJFD_2713_MONOMER or MetaCyc_GJFD_3748_MONOMER or MetaCyc_GJFD_5431_MONOMER or MetaCyc_GJFD_5903_MONOMER or MetaCyc_GJFD_5914_MONOMER or MetaCyc_GJFD_6066_MONOMER or MetaCyc_GJFD_6285_MONOMER or MetaCyc_GJFD_6513_MONOMER or MetaCyc_GJFD_6518_MONOMER or MetaCyc_GJFD_6741_MONOMER or MetaCyc_GJFD_6746_MONOMER or MetaCyc_GJFD_7343_MONOMER or MetaCyc_GJFD_7406_MONOMER or MetaCyc_GJFD_7486_MONOMER

624. MNXR2015_i, EC 6.2.1.3
   diphosphate(3-) + AMP + linoleoyl-CoA(4-) ⇌ CoA + linoleate + ATP  (intracellular)
   Genes: MetaCyc_GJFD_679_MONOMER or MetaCyc_GJFD_1533_MONOMER or MetaCyc_GJFD_1537_MONOMER or MetaCyc_GJFD_1676_MONOMER or MetaCyc_GJFD_1705_MONOMER or MetaCyc_GJFD_2156_MONOMER or MetaCyc_GJFD_2558_MONOMER or MetaCyc_GJFD_2713_MONOMER or MetaCyc_GJFD_3748_MONOMER or MetaCyc_GJFD_5431_MONOMER or MetaCyc_GJFD_5903_MONOMER or MetaCyc_GJFD_5914_MONOMER or MetaCyc_GJFD_6066_MONOMER or MetaCyc_GJFD_6285_MONOMER or MetaCyc_GJFD_6513_MONOMER or MetaCyc_GJFD_6518_MONOMER or MetaCyc_GJFD_6741_MONOMER or MetaCyc_GJFD_6746_MONOMER or MetaCyc_GJFD_7343_MONOMER or MetaCyc_GJFD_7406_MONOMER or MetaCyc_GJFD_7486_MONOMER

625. RXN66-483
   a 2-methyl branched 2,3,4-saturated fatty acid: + CoA + ATP ⇌ a 2-methyl branched 2,3,4-saturated fatty acyl-CoA: + diphosphate(3-) + AMP  (intracellular)
   Genes: MetaCyc_GJFD_679_MONOMER or MetaCyc_GJFD_1533_MONOMER or MetaCyc_GJFD_1537_MONOMER or MetaCyc_GJFD_1676_MONOMER or MetaCyc_GJFD_1705_MONOMER or MetaCyc_GJFD_2156_MONOMER or MetaCyc_GJFD_2558_MONOMER or MetaCyc_GJFD_2713_MONOMER or MetaCyc_GJFD_3748_MONOMER or MetaCyc_GJFD_5431_MONOMER or MetaCyc_GJFD_5903_MONOMER or MetaCyc_GJFD_5914_MONOMER or MetaCyc_GJFD_6066_MONOMER or MetaCyc_GJFD_6285_MONOMER or MetaCyc_GJFD_6513_MONOMER or MetaCyc_GJFD_6518_MONOMER or MetaCyc_GJFD_6741_MONOMER or MetaCyc_GJFD_6746_MONOMER or MetaCyc_GJFD_7343_MONOMER or MetaCyc_GJFD_7406_MONOMER or MetaCyc_GJFD_7486_MONOMER

626. MNXR1994_i, EC 6.2.1.3
   caprate + CoA + ATP ⇌ diphosphate(3-) + AMP + decanoyl-CoA  (intracellular)
   Genes: MetaCyc_GJFD_679_MONOMER or MetaCyc_GJFD_1533_MONOMER or MetaCyc_GJFD_1537_MONOMER or MetaCyc_GJFD_1676_MONOMER or MetaCyc_GJFD_1705_MONOMER or MetaCyc_GJFD_2156_MONOMER or MetaCyc_GJFD_2558_MONOMER or MetaCyc_GJFD_2713_MONOMER or MetaCyc_GJFD_3748_MONOMER or MetaCyc_GJFD_5431_MONOMER or MetaCyc_GJFD_5903_MONOMER or MetaCyc_GJFD_5914_MONOMER or MetaCyc_GJFD_6066_MONOMER or MetaCyc_GJFD_6285_MONOMER or MetaCyc_GJFD_6513_MONOMER or MetaCyc_GJFD_6518_MONOMER or MetaCyc_GJFD_6741_MONOMER or MetaCyc_GJFD_6746_MONOMER or MetaCyc_GJFD_7343_MONOMER or MetaCyc_GJFD_7406_MONOMER or MetaCyc_GJFD_7486_MONOMER

627. MNXR62726_i, EC 6.2.1.3
   diphosphate(3-) + AMP + eicosapentaenoyl-CoA ⇌ CoA + all-cis-5,8,11,14,17-icosapentaenoate + ATP  (intracellular)
   Genes: MetaCyc_GJFD_679_MONOMER or MetaCyc_GJFD_1533_MONOMER or MetaCyc_GJFD_1537_MONOMER or MetaCyc_GJFD_1676_MONOMER or MetaCyc_GJFD_1705_MONOMER or MetaCyc_GJFD_2156_MONOMER or MetaCyc_GJFD_2558_MONOMER or MetaCyc_GJFD_2713_MONOMER or MetaCyc_GJFD_3748_MONOMER or MetaCyc_GJFD_5431_MONOMER or MetaCyc_GJFD_5903_MONOMER or MetaCyc_GJFD_5914_MONOMER or MetaCyc_GJFD_6066_MONOMER or MetaCyc_GJFD_6285_MONOMER or MetaCyc_GJFD_6513_MONOMER or MetaCyc_GJFD_6518_MONOMER or MetaCyc_GJFD_6741_MONOMER or MetaCyc_GJFD_6746_MONOMER or MetaCyc_GJFD_7343_MONOMER or MetaCyc_GJFD_7406_MONOMER or MetaCyc_GJFD_7486_MONOMER

628. MNXR55347_i, EC 6.2.1.3
   diphosphate(3-) + AMP + α-linolenoyl-CoA ⇌ CoA + ATP + alpha-linolenate  (intracellular)
   Genes: MetaCyc_GJFD_679_MONOMER or MetaCyc_GJFD_1533_MONOMER or MetaCyc_GJFD_1537_MONOMER or MetaCyc_GJFD_1676_MONOMER or MetaCyc_GJFD_1705_MONOMER or MetaCyc_GJFD_2156_MONOMER or MetaCyc_GJFD_2558_MONOMER or MetaCyc_GJFD_2713_MONOMER or MetaCyc_GJFD_3748_MONOMER or MetaCyc_GJFD_5431_MONOMER or MetaCyc_GJFD_5903_MONOMER or MetaCyc_GJFD_5914_MONOMER or MetaCyc_GJFD_6066_MONOMER or MetaCyc_GJFD_6285_MONOMER or MetaCyc_GJFD_6513_MONOMER or MetaCyc_GJFD_6518_MONOMER or MetaCyc_GJFD_6741_MONOMER or MetaCyc_GJFD_6746_MONOMER or MetaCyc_GJFD_7343_MONOMER or MetaCyc_GJFD_7406_MONOMER or MetaCyc_GJFD_7486_MONOMER

629. geranylgeranyl-diphosphate:geranylgeranyl-diphosphate geranylgeranyltransferase (MNXR60567_i), EC 2.5.1.-, 2.5.1.99
   2 Geranylgeranyl diphosphate ⇌ 2 diphosphate(3-) + all-trans-phytoene  (intracellular)
   Genes: MetaCyc_GJFD_1748_MONOMER or MetaCyc_GJFD_1749_MONOMER
   KEGG R07916

630. MNXR62927_i, EC 2.5.1.32
   2 trans,trans,cis-Geranylgeranyl diphosphate ⇌ 2 diphosphate(3-) + 15-cis-phytoene  (intracellular)
   Genes: MetaCyc_GJFD_1748_MONOMER or MetaCyc_GJFD_1749_MONOMER

631. MNXR14612_i, EC 2.7.7.48, 2.7.7.6
   diphosphate(3-) + RNA ⇌ RNA + ribonucleoside triphosphate  (intracellular)
   Genes: MetaCyc_GJFD_3131_MONOMER or MetaCyc_GJFD_3196_MONOMER or MetaCyc_GJFD_3197_MONOMER

632. MNXR17217_i, EC 2.7.7.56, 2.7.7.8
   RNA + ribonucleoside diphosphate ⇌ RNA + phosphate  (intracellular)
   Genes: MetaCyc_GJFD_5336_MONOMER or MetaCyc_GJFD_2810_MONOMER or MetaCyc_GJFD_3901_MONOMER

633. MNXR61660_i, EC 3.1.27.1, 3.1.27.5
   RNA + H2O ⇌ a 3' phosphooligonucleotide + nucleoside 3'-phosphate  (intracellular)
   Genes: MetaCyc_GJFD_497_MONOMER or MetaCyc_GJFD_513_MONOMER or MetaCyc_GJFD_948_MONOMER or MetaCyc_GJFD_1976_MONOMER or MetaCyc_GJFD_2380_MONOMER or MetaCyc_GJFD_2541_MONOMER or MetaCyc_GJFD_2592_MONOMER or MetaCyc_GJFD_3046_MONOMER

634. Nucleoside-2',3'-cyclic-phosphate 3'-nucleotidohydrolase (MNXR56468_i), EC 3.1.4.16
   H2O + a nucleoside 2',3'-cyclic phosphate ⇌ H(+) + nucleoside 3'-phosphate  (intracellular)
   Genes: MetaCyc_GJFD_2024_MONOMER
   KEGG R03423

635. NTP phosphohydrolase (MNXR6657_i), EC 3.6.1.15, 3.6.4.13
   H2O + ribonucleoside triphosphate ⇌ 2 H(+) + ribonucleoside diphosphate + phosphate  (intracellular)
   Genes: MetaCyc_GJFD_2808_MONOMER
   KEGG R02319